AGORA2 Salmonella enterica subsp enterica serovar Enteritidis str CDC 2010K 1010: Nucleotide interconversion
Organism: Salmonella enterica subsp enterica serovar Enteritidis str CDC 2010K 1010
75 reactions and 42 genes.

1. 2,3-Cyclic UMP 3-nucleotidohydrolase, EC 3.1.4.16
   2,3-cyclic UMP(1-) + Water => 3-UMP(2-) + proton  (cytosol)
   Genes: SEEE1010_RS38110

2. 2,3-Cyclic CMP 3-nucleotidohydrolase, EC 3.1.4.16
   2,3-Cyclic CMP + Water => 3-cmp + proton  (cytosol)
   Genes: SEEE1010_RS38110

3. 2,3-Cyclic AMP 3-nucleotidohydrolase, EC 3.1.4.16
   2,3-Cyclic AMP + Water => 3-AMP(2-) + proton  (cytosol)
   Genes: SEEE1010_RS38110

4. 2,3-Cyclic GMP 3-nucleotidohydrolase, EC 3.1.4.16
   2,3-Cyclic GMP + Water => 3-GMP + proton  (cytosol)
   Genes: SEEE1010_RS38110

5. Adenylate Kinase, EC 2.7.4.3
   AMP + ATP <=> 2 ADP  (cytosol)
   Genes: 885382.3.3596_17.peg

6. adenylate kinase (Inorganic triphosphate), EC 2.7.4.3
   AMP + triphosphate(5-) <=> ADP + Diphosphate  (cytosol)
   Genes: SEEE1010_RS40790

7. Adentylate Kinase (GTP), EC 2.7.4.10, 2.7.4.4
   AMP + GTP <=> ADP + GDP  (cytosol)
   Genes: 885382.3.3596_17.peg

8. Adenylate Cyclase, EC 4.6.1.1
   ATP => 3,5-cyclic AMP(1-) + Diphosphate  (cytosol)
   Genes: (SEEE1010_RS32555 or SEEE1010_RS34710) or (SEEE1010_RS32555 or SEEE1010_RS34710)

9. ADPribose Diphosphatase, EC 3.6.1.13
   ADPribose + Water => AMP + 2 proton + alpha-D-Ribose 5-phosphate  (cytosol)
   Genes: SEEE1010_RS34790

10. AMP nucleosidase, EC 3.2.2.4
   AMP + Water => Adenine + alpha-D-Ribose 5-phosphate  (cytosol)
   Genes: SEEE1010_RS30150

11. Purine-Nucleoside Phosphorylase (Adenosine), EC 2.4.2.1
   Adenosine + hydrogenphosphate <=> Adenine + alpha-D-Ribose 1-phosphate  (cytosol)
   Genes: SEEE1010_RS24600 or SEEE1010_RS28150

12. Purine-Nucleoside Phosphorylase (Xanthosine), EC 2.4.2.-, 2.4.2.1
   hydrogenphosphate + xanthosine <=> alpha-D-Ribose 1-phosphate + Xanthine  (cytosol)
   Genes: SEEE1010_RS24600 or SEEE1010_RS28150

13. Ap4A hydrolase, EC 3.6.1.41
   P(1),P(4)-bis(5-adenosyl) tetraphosphate(4-) + Water => 2 ADP + 2 proton  (cytosol)
   Genes: SEEE1010_RS32940

14. 3, 5-Bisphosphate Nucleotidase, EC 3.1.3.7, 3.1.3.97
   Water + adenosine 3,5-bismonophosphate(4-) => AMP + hydrogenphosphate  (cytosol)
   Genes: SEEE1010_RS38105

15. ATPcytidine 5-Phosphotransferase, EC 2.7.1.213, 2.7.1.48
   ATP + Cytidine => ADP + CMP + proton  (cytosol)
   Genes: SEEE1010_RS29575

16. cytidine kinase (GTP), EC 2.7.1.213, 2.7.1.48
   Cytidine + GTP => CMP + GDP + proton  (cytosol)
   Genes: SEEE1010_RS29575

17. Cytidylate Kinase (CMP), EC 2.7.4.14, 2.7.4.25
   ATP + CMP <=> ADP + CDP  (cytosol)
   Genes: SEEE1010_RS45565

18. adenylate kinase (CTP)
   AMP + CTP <=> ADP + CDP  (cytosol)
   Genes: 885382.3.3596_17.peg

19. Nucleoside-Diphosphate Kinase (ATP:CDP), EC 2.7.4.6
   ATP + CDP <=> ADP + CTP  (cytosol)
   Genes: SEEE1010_RS28655

20. dCTP deaminase, EC 3.5.4.13
   CTP + Water + proton => Ammonium + UTP  (cytosol)
   Genes: SEEE1010_RS29580

21. CTP Synthase (NH3), EC 6.3.4.2
   ATP + Ammonium + UTP => ADP + CTP + 2 proton + hydrogenphosphate  (cytosol)
   Genes: SEEE1010_RS35980

22. ribonucleoside-triphosphate reductase (CTP), EC 1.17.4.2
   CTP + Reduced thioredoxin => dCTP + Water + Oxidized thioredoxin  (cytosol)
   Genes: SEEE1010_RS37965

23. adenylate kinase (dCTP)
   AMP + dCTP <=> ADP + dCDP  (cytosol)
   Genes: 885382.3.3596_17.peg

24. Cytidylate Kinase (dCMP), EC 2.7.4.13, 2.7.4.14, 2.7.4.25
   ATP + dCMP <=> ADP + dCDP  (cytosol)
   Genes: SEEE1010_RS45565

25. Nucleoside-Diphosphate Kinase (ATP:dCDP), EC 2.7.4.6
   ATP + dCDP <=> ADP + dCTP  (cytosol)
   Genes: SEEE1010_RS28655

26. dCTP deaminase, EC 3.5.4.13
   dCTP + Water + proton => dUTP + Ammonium  (cytosol)
   Genes: SEEE1010_RS29580

27. adenylate kinase (dUTP)
   AMP + dUTP <=> ADP + dUDP  (cytosol)
   Genes: 885382.3.3596_17.peg

28. Nucleoside-Diphosphate Kinase (ATP:dUDP), EC 2.7.4.6
   ATP + dUDP <=> ADP + dUTP  (cytosol)
   Genes: SEEE1010_RS28655

29. UTPcytidine 5-phosphotransferase, EC 2.7.1.48
   Cytidine + UTP => CMP + proton + UDP  (cytosol)
   Genes: SEEE1010_RS29575

30. Nucleoside-Diphosphate Kinase (ATP:UDP), EC 2.7.4.6
   ATP + UDP <=> ADP + UTP  (cytosol)
   Genes: 885382.3.1027_16.peg

31. ribonucleoside-triphosphate reductase (UTP), EC 1.17.4.2
   Reduced thioredoxin + UTP => dUTP + Water + Oxidized thioredoxin  (cytosol)
   Genes: SEEE1010_RS37965

32. Uridine triphosphate:AMP phosphotransferase, EC 2.7.4.10
   AMP + UTP <=> ADP + UDP  (cytosol)
   Genes: 885382.3.3596_17.peg

33. Ribonucleoside-Diphosphate Reductase (CDP), EC 1.17.4.1
   CDP + Reduced thioredoxin => dCDP + Water + Oxidized thioredoxin  (cytosol)
   Genes: SEEE1010_RS27410 or (SEEE1010_RS36690 and SEEE1010_RS36685 and SEEE1010_RS36695) or SEEE1010_RS27405

34. Deoxyguanylate Kinase (dGMP:ATP), EC 2.7.4.12, 2.7.4.13, 2.7.4.8
   ATP + dGMP <=> ADP + dGDP  (cytosol)
   Genes: SEEE1010_RS41910

35. adenylate kinase (dGTP)
   AMP + dGTP <=> ADP + dGDP  (cytosol)
   Genes: 885382.3.3596_17.peg

36. Nucleoside-Diphosphate Kinase (ATP:dGDP), EC 2.7.4.6
   ATP + dGDP <=> ADP + dGTP  (cytosol)
   Genes: SEEE1010_RS28655

37. Deoxyuridine Kinase (ATP:Deoxyuridine), EC 2.7.1.145, 2.7.1.21
   ATP + Deoxyuridine => ADP + dUMP + proton  (cytosol)
   Genes: SEEE1010_RS43625

38. Thymidylate Synthase, EC 2.1.1.45
   dUMP + 5,10-Methylenetetrahydrofolate => 7,8-Dihydrofolate + dTMP  (cytosol)
   Genes: 885382.3.2516_20.peg

39. DTMP Kinase, EC 2.7.4.12, 2.7.4.13, 2.7.4.9
   ATP + dTMP => ADP + dTDP  (cytosol)
   Genes: SEEE1010_RS30690

40. adenylate kinase (dTTP)
   AMP + dTTP <=> ADP + dTDP  (cytosol)
   Genes: 885382.3.3596_17.peg

41. Nucleoside-Diphosphate Kinase (ATP:dTDP), EC 2.7.4.6
   ATP + dTDP <=> ADP + dTTP  (cytosol)
   Genes: SEEE1010_RS28655

42. Deoxyuridine Phosphorylase, EC 2.4.2.1, 2.4.2.2, 2.4.2.3, 2.4.2.4
   Deoxyuridine + hydrogenphosphate <=> 2-Deoxy-D-ribose 1-phosphate + uracil  (cytosol)
   Genes: SEEE1010_RS24600

43. guanosine-5-triphosphate,3-diphosphate diphosphatase, EC 3.6.1.40
   Guanosine 3-diphosphate 5-triphosphate + Water => proton + hydrogenphosphate + Guanosine 3,5-bis(diphosphate)  (cytosol)
   Genes: SEEE1010_RS32680

44. guanosine-3,5-bis(diphosphate) 3-diphosphatase, EC 3.1.7.2
   Water + Guanosine 3,5-bis(diphosphate) => GDP + Diphosphate  (cytosol)
   Genes: SEEE1010_RS35935 or SEEE1010_RS41900

45. Inosine hydrolase, EC 3.2.2.8
   Water + Inosine => Hypoxanthine + D-ribose  (cytosol)
   Genes: SEEE1010_RS24985

46. Nucleoside-Diphosphate Kinase (ATP:GDP), EC 2.7.4.6
   ATP + GDP <=> ADP + GTP  (cytosol)
   Genes: SEEE1010_RS28655

47. 5-Nucleotidase (dAMP), EC 3.1.3.5, 3.1.3.89
   dAMP(2-) + Water => 2-deoxyadenosine + hydrogenphosphate  (cytosol)
   Genes: SEEE1010_RS24890 or SEEE1010_RS25595

48. Deoxyadenosine Deaminase, EC 3.5.4.4
   2-deoxyadenosine + Water + proton => Deoxyinosine + Ammonium  (cytosol)
   Genes: SEEE1010_RS31995

49. 5-Nucleotidase (AMP), EC 3.1.3.5
   AMP + Water => Adenosine + hydrogenphosphate  (cytosol)
   Genes: SEEE1010_RS25595 or SEEE1010_RS24890

50. 5-Nucleotidase (dGMP), EC 3.1.3.5, 3.1.3.89
   dGMP + Water => Deoxyguanosine + hydrogenphosphate  (cytosol)
   Genes: SEEE1010_RS24890 or SEEE1010_RS25595

51. Ribonucleoside-Diphosphate Reductase (ADP), EC 1.17.4.1
   ADP + Reduced thioredoxin => dADP + Water + Oxidized thioredoxin  (cytosol)
   Genes: SEEE1010_RS27410 or (SEEE1010_RS36695 and SEEE1010_RS36685 and SEEE1010_RS36690) or SEEE1010_RS27405

52. adenylate kinase (dATP)
   AMP + dATP <=> ADP + dADP  (cytosol)
   Genes: 885382.3.3596_17.peg

53. guanylate kinase (GMPdATP), EC 2.7.4.8
   dATP + GMP <=> dADP + GDP  (cytosol)
   Genes: SEEE1010_RS41910

54. Nucleoside-Diphosphate Kinase (ATP:dADP), EC 2.7.4.6
   ATP + dADP <=> ADP + dATP  (cytosol)
   Genes: SEEE1010_RS28655

55. ATP:AMP Phosphotransferase Ec:2.7.4.11
   ATP + dAMP(2-) <=> ADP + dADP  (cytosol)
   Genes: SEEE1010_RS40790

56. Ribonucleoside-Diphosphate Reductase (GDP), EC 1.17.4.1
   GDP + Reduced thioredoxin => dGDP + Water + Oxidized thioredoxin  (cytosol)
   Genes: SEEE1010_RS27410 or (SEEE1010_RS36685 and SEEE1010_RS36695 and SEEE1010_RS36690) or SEEE1010_RS27405

57. Ribonucleoside-Diphosphate Reductase (UDP), EC 1.17.4.1
   Reduced thioredoxin + UDP => dUDP + Water + Oxidized thioredoxin  (cytosol)
   Genes: SEEE1010_RS27410 or (SEEE1010_RS36695 and SEEE1010_RS36685 and SEEE1010_RS36690) or SEEE1010_RS27405

58. ribonucleoside-triphosphate reductase (ATP), EC 1.17.4.2
   ATP + Reduced thioredoxin => dATP + Water + Oxidized thioredoxin  (cytosol)
   Genes: SEEE1010_RS37965

59. ribonucleoside-triphosphate reductase (GTP), EC 1.17.4.2
   GTP + Reduced thioredoxin => dGTP + Water + Oxidized thioredoxin  (cytosol)
   Genes: SEEE1010_RS37965

60. Sulfate Adenylyltransferase, EC 2.7.7.4
   ATP + proton + sulfate => 5-adenylyl sulfate(2-) + Diphosphate  (cytosol)
   Genes: 885382.3.2596_10.peg or 885382.3.2597_9.peg

61. Adenylyl-Sulfate Kinase, EC 2.7.1.25
   5-adenylyl sulfate(2-) + ATP => ADP + proton + Phosphoadenosine phosphosulfate  (cytosol)
   Genes: 885382.3.2598.peg

62. Thymidine Kinase (ATP:Thymidine), EC 2.7.1.145, 2.7.1.21
   ATP + Thymidine => ADP + dTMP + proton  (cytosol)
   Genes: SEEE1010_RS43625

63. uridylate kinase (UMP), EC 2.7.4.22
   ATP + UMP => ADP + UDP  (cytosol)

64. Adenylosuccinate Synthase, EC 6.3.4.4
   L-aspartate + GTP + IMP => N6-(1,2-Dicarboxyethyl)-AMP + GDP + 2 proton + hydrogenphosphate  (cytosol)
   Genes: 885382.3.3070.peg

65. ITPcytidine 5-phosphotransferase, EC 2.7.4.14
   Cytidine + ITP(3-) => CMP + proton + IDP(3-)  (cytosol)
   Genes: SEEE1010_RS45565

66. Nucleoside-Diphosphate Kinase (ATP:IDP), EC 2.7.4.6
   ATP + IDP(3-) <=> ADP + ITP(3-)  (cytosol)
   Genes: SEEE1010_RS28655

67. Guanylate Kinase (GMP:ATP), EC 2.7.4.8
   ATP + GMP <=> ADP + GDP  (cytosol)
   Genes: SEEE1010_RS41910

68. GMP Reductase, EC 1.7.1.7
   GMP + 2 proton + Nicotinamide adenine dinucleotide phosphate - reduced => IMP + Nicotinamide adenine dinucleotide phosphate + Ammonium  (cytosol)
   Genes: 885382.3.1988.peg

69. IMP Dehydrogenase, EC 1.1.1.205
   Water + IMP + Nicotinamide adenine dinucleotide => proton + Nicotinamide adenine dinucleotide - reduced + Xanthosine 5-phosphate  (cytosol)
   Genes: 885382.3.1007_19.peg

70. GMP Synthase, EC 6.3.5.2
   ATP + L-glutamine + Water + Xanthosine 5-phosphate => AMP + L-glutamate + GMP + 2 proton + Diphosphate  (cytosol)
   Genes: 885382.3.1008_17.peg

71. 5-Nucleotidase (GMP), EC 3.1.3.5
   GMP + Water => Guanosine + hydrogenphosphate  (cytosol)
   Genes: SEEE1010_RS24890 or SEEE1010_RS25595

72. Guanosine ribohydrolase, EC 3.2.2.1
   Guanosine + Water => Guanine + D-ribose  (cytosol)
   Genes: SEEE1010_RS24985

73. guanosine kinase, EC 2.7.1.73
   ATP + Guanosine => ADP + GMP + proton  (cytosol)
   Genes: SEEE1010_RS40775

74. 5-Nucleotidase (XMP), EC 3.1.3.5
   Water + Xanthosine 5-phosphate => hydrogenphosphate + xanthosine  (cytosol)
   Genes: SEEE1010_RS24890 or SEEE1010_RS25595

75. Xanthosine hydrolase, EC 3.2.2.8
   Water + xanthosine => D-ribose + Xanthine  (cytosol)
   Genes: SEEE1010_RS24985

Genes: SEEE1010_RS38110, 885382.3.3596_17.peg, SEEE1010_RS40790, SEEE1010_RS32555, SEEE1010_RS34710, SEEE1010_RS34790, 885382.3.2598.peg, 885382.3.3070.peg, SEEE1010_RS30150, SEEE1010_RS32940, SEEE1010_RS38105, SEEE1010_RS35980, SEEE1010_RS29575, SEEE1010_RS45565, SEEE1010_RS31995, SEEE1010_RS29580, SEEE1010_RS41910, SEEE1010_RS30690, SEEE1010_RS43625, SEEE1010_RS24600, 885382.3.1988.peg, 885382.3.1008_17.peg, SEEE1010_RS24985, SEEE1010_RS40775, SEEE1010_RS32680, 885382.3.1007_19.peg, SEEE1010_RS28655, 885382.3.1027_16.peg, SEEE1010_RS24890, SEEE1010_RS25595, SEEE1010_RS35935, SEEE1010_RS41900, SEEE1010_RS28150, SEEE1010_RS27410, SEEE1010_RS36695, SEEE1010_RS36685, SEEE1010_RS36690, SEEE1010_RS27405, SEEE1010_RS37965, 885382.3.2596_10.peg, 885382.3.2597_9.peg, 885382.3.2516_20.peg